# Metabolic pathways - Vicugna pacos (alpaca) (part 14 of 14)
KEGG pathway vpc01100
Organism: Vicugna pacos (alpaca) (Eukaryotes > Animals > Mammals > Artiodactyla)
Genes are placed on KEGG's reference pathway by orthology. The organism may not use every step.

[Further reactions]
- Allopregnanolone <=> 5alpha-Pregnane-3alpha,17alpha-diol-20-one. Allopregnanolone + [Reduced NADPH---hemoprotein reductase] + Oxygen <=> 5alpha-Pregnane-3alpha,17alpha-diol-20-one + [Oxidized NADPH---hemoprotein reductase] + H2O (R13213, EC 1.14.14.19). Catalysed by steroid 17alpha-monooxygenase / 17alpha-hydroxyprogesterone deacetylase: CYP17A1.
- 5alpha-Pregnan-20alpha-ol-3-one <=> 5alpha-Pregnane-3alpha,20alpha-diol. 5alpha-Pregnan-20alpha-ol-3-one + NADPH + H+ <=> 5alpha-Pregnane-3alpha,20alpha-diol + NADP+ (R08960, EC 1.1.1.213). Catalysed by aldo-keto reductase family 1 member C3: 102531609, 102541232, 102541486.
- N-Acetyl-D-galactosamine <=> N-Acetyl-alpha-D-galactosamine 1-phosphate. N-Acetyl-D-galactosamine + ATP <=> N-Acetyl-alpha-D-galactosamine 1-phosphate + ADP (R08967, EC 2.7.1.157). Catalysed by N-acetylgalactosamine kinase: GALK2 (102526807).
- Links Long-chain acyl-CoA and CoA. Long-chain acyl-CoA + H2O <=> Long-chain fatty acid + CoA (R09450, EC 3.1.2.2). Catalysed by acyl-coenzyme A thioesterase 1/2/4: 102545132; acyl-coenzyme A thioesterase THEM4: THEM4 (102536142); acyl-coenzyme A thioesterase 7: ACOT7; acyl-coenzyme A thioesterase THEM5: THEM5 (102535879); acyl-coenzyme A thioesterase MBLAC2: MBLAC2 (102536929).
- Prostaglandin F2alpha <=> Prostaglandin H2. Thioredoxin + Prostaglandin H2 <=> Thioredoxin disulfide + Prostaglandin F2alpha (R09506, EC 1.11.1.20). Catalysed by prostamide/prostaglandin F2alpha synthase: PRXL2B (102545592).
- FADH2 <=> FAD. FAD + NADPH + H+ <=> FADH2 + NADP+ (R09520, EC 1.5.1.30). Catalysed by biliverdin reductase / flavin reductase: BLVRB.
- Phosphatidylinositol-3,4,5-trisphosphate <=> 1-Phosphatidyl-1D-myo-inositol 3,4-bisphosphate. Phosphatidylinositol-3,4,5-trisphosphate + H2O <=> 1-Phosphatidyl-1D-myo-inositol 3,4-bisphosphate + Orthophosphate (R09827, EC 3.1.3.36, 3.1.3.86). Catalysed by inositol polyphosphate 5-phosphatase INPP5B/F: INPP5B, OCRL; phosphatidylinositol-3,4,5-trisphosphate 5-phosphatase 1: INPP5D (102545975); phosphatidylinositol-3,4,5-trisphosphate 5-phosphatase 2: INPPL1 (102534889); inositol polyphosphate 5-phosphatase INPP5E: INPP5E; synaptojanin: SYNJ1, SYNJ2.
- Leukotriene C4 <=> Leukotriene D4. Leukotriene C4 + H2O <=> Leukotriene D4 + L-Glutamate (R09875, EC 3.4.19.14). Catalysed by gamma-glutamyltranspeptidase / glutathione hydrolase / leukotriene-C4 hydrolase: GGT1, GGT5.
- 2,3-Epoxymenaquinone <=> Menaquinol. 2,3-Epoxymenaquinone + Gla protein + H2O <=> Menaquinol + Gla protein precursor + CO2 + Oxygen (R09991, EC 4.1.1.90). Catalysed by vitamin K-dependent gamma-carboxylase: GGCX.
- 2,3-Epoxymenaquinone <=> Menaquinone. 2,3-Epoxymenaquinone + Dithiothreitol <=> Menaquinone + Oxidized dithiothreitol + H2O (R09992, EC 1.17.4.4). Catalysed by vitamin-K-epoxide reductase (warfarin-sensitive): VKORC1, VKORC1L1.
- Linamarin <=> Acetone cyanohydrin. Linamarin + H2O <=> Acetone cyanohydrin + beta-D-Glucose (R10040, EC 3.2.1.21). Catalysed by beta-glucosidase: 102526703.
- N-Acetylaspartylglutamylglutamate <=> N-Acetylaspartylglutamate. N-Acetylaspartylglutamylglutamate + H2O <=> N-Acetylaspartylglutamate + L-Glutamate (R10688, EC 3.4.17.21). Catalysed by glutamate carboxypeptidase II (folate hydrolase 1): FOLH1B (102545019).
- N-Acetylaspartylglutamate <=> N-Acetyl-L-aspartate. ATP + N-Acetyl-L-aspartate + L-Glutamate <=> ADP + Orthophosphate + N-Acetylaspartylglutamate (R10678, EC 6.3.2.41, 6.3.2.42). Catalysed by beta-citrylglutamate/N-acetylaspartylglutamate synthase: RIMKLB; N-acetylaspartylglutamate/N-acetylaspartylglutamylglutamate synthase: RIMKLA (102545512).
- N-Acetylaspartylglutamate <=> N-Acetyl-L-aspartate. N-Acetylaspartylglutamate + H2O <=> N-Acetyl-L-aspartate + L-Glutamate (R10687, EC 3.4.17.21). Catalysed by glutamate carboxypeptidase II (folate hydrolase 1): FOLH1B.
- N-Acetylaspartylglutamylglutamate <=> N-Acetylaspartylglutamate. ATP + N-Acetylaspartylglutamate + L-Glutamate <=> ADP + Orthophosphate + N-Acetylaspartylglutamylglutamate (R10693, EC 6.3.2.42). Catalysed by N-acetylaspartylglutamate/N-acetylaspartylglutamylglutamate synthase: RIMKLA.
- Very-long-chain (3R)-3-hydroxyacyl-CoA <=> Very-long-chain 3-oxoacyl-CoA. Very-long-chain (3R)-3-hydroxyacyl-CoA + NADP+ <=> Very-long-chain 3-oxoacyl-CoA + NADPH + H+ (R10826, EC 1.1.1.330). Catalysed by 17beta-estradiol 17-dehydrogenase / very-long-chain 3-oxoacyl-CoA reductase: 102541138, HSD17B12.
- Very-long-chain (3R)-3-hydroxyacyl-CoA <=> Very-long-chain trans-2,3-dehydroacyl-CoA. Very-long-chain (3R)-3-hydroxyacyl-CoA <=> Very-long-chain trans-2,3-dehydroacyl-CoA + H2O (R10827, EC 4.2.1.134). Catalysed by very-long-chain (3R)-3-hydroxyacyl-CoA dehydratase: HACD3 (102527236), HACD4 (102528377), HACD1 (102530852), HACD2 (102531667).
- 1-Phosphatidyl-1D-myo-inositol 3,5-bisphosphate <=> 1-Phosphatidyl-1D-myo-inositol 5-phosphate. 1-Phosphatidyl-1D-myo-inositol 3,5-bisphosphate + H2O <=> 1-Phosphatidyl-1D-myo-inositol 5-phosphate + Orthophosphate (R10928, EC 3.1.3.95). Catalysed by myotubularin: MTM1; myotubularin-related protein 1/2: MTMR1 (102528063), MTMR2 (102532779); myotubularin-related protein 3/4: MTMR4 (102543048), MTMR3 (102543585); myotubularin-related protein 6/7/8: MTMR7 (102530830), MTMR6 (102539949); myotubularin-related protein 14: MTMR14 (102530025).
- 1-Phosphatidyl-1D-myo-inositol 5-phosphate <=> 1-Phosphatidyl-D-myo-inositol 4,5-bisphosphate. ATP + 1-Phosphatidyl-1D-myo-inositol 5-phosphate <=> ADP + 1-Phosphatidyl-D-myo-inositol 4,5-bisphosphate (R05803, EC 2.7.1.149). Catalysed by 1-phosphatidylinositol-5-phosphate 4-kinase: PIP4K2C (102527983), PIP4K2A (102531953), PIP4K2B (102533877).
- (S)-2-Aminobutanoate <=> 2-Oxobutanoate. (S)-2-Aminobutanoate + 2-Oxoglutarate <=> 2-Oxobutanoate + L-Glutamate (R10991, EC 2.6.1.42). Catalysed by branched-chain amino acid aminotransferase: BCAT1, BCAT2.
- (S)-2-Aminobutanoate <=> 2-Oxobutanoate. L-Alanine + 2-Oxobutanoate <=> Pyruvate + (S)-2-Aminobutanoate (R10992, EC 2.6.1.44). Catalysed by alanine-glyoxylate transaminase / (R)-3-amino-2-methylpropionate-pyruvate transaminase: AGXT2.
- (S)-2-Aminobutanoate <=> gamma-L-Glutamyl-L-2-aminobutyrate. ATP + L-Glutamate + (S)-2-Aminobutanoate <=> ADP + Orthophosphate + gamma-L-Glutamyl-L-2-aminobutyrate (R10993, EC 6.3.2.2). Catalysed by glutamate---cysteine ligase catalytic subunit: GCLC; glutamate---cysteine ligase regulatory subunit: GCLM.
- gamma-L-Glutamyl-L-2-aminobutyrate <=> Ophthalmate. ATP + gamma-L-Glutamyl-L-2-aminobutyrate + Glycine <=> ADP + Orthophosphate + Ophthalmate (R10994, EC 6.3.2.3). Catalysed by glutathione synthase: GSS.
- Isomaltose <=> D-Glucose. Isomaltose + H2O <=> alpha-D-Glucose + D-Glucose (R01718, EC 3.2.1.10). Catalysed by sucrase-isomaltase: SI.
- 1-Phosphatidyl-1D-myo-inositol 3,5-bisphosphate <=> 1-Phosphatidyl-1D-myo-inositol 3-phosphate. 1-Phosphatidyl-1D-myo-inositol 3,5-bisphosphate + H2O <=> 1-Phosphatidyl-1D-myo-inositol 3-phosphate + Orthophosphate (R12124, EC 3.1.3.-). Catalysed by phosphatidylinositol 3,5-bisphosphate 5-phosphatase: FIG4 (102533831).
- Polyprenol <=> Dolichol. Dolichol + NADP+ <=> Polyprenol + NADPH + H+ (R12299, EC 1.3.1.94). Catalysed by 3-oxo-5-alpha-steroid 4-dehydrogenase 3 / polyprenol reductase: SRD5A3.
- Dolichol <=> Dolichyl phosphate. CTP + Dolichol <=> CDP + Dolichyl phosphate (R01018, EC 2.7.1.108). Catalysed by dolichol kinase: DOLK (102536094).
- Dolichol <=> Dolichal. Dolichol + NADP+ <=> Dolichal + NADPH + H+ (R13403, EC 1.1.1.441). Catalysed by polyprenol dehydrogenase [NAD(P)H]: DHRSX (102542481).
- Dolichal <=> ditrans,polycis-Polyprenal. Dolichal + NADP+ <=> ditrans,polycis-Polyprenal + NADPH + H+ (R13444, EC 1.3.1.94). Catalysed by 3-oxo-5-alpha-steroid 4-dehydrogenase 3 / polyprenol reductase: SRD5A3.
- C22972 <=> C22966 + Hexadecanoic acid. C22972 + H2O <=> C22966 + Hexadecanoic acid (R12687, EC 3.-.-.-). Catalysed by GPI inositol-deacylase: PGAP1.
- C22966 <=> C22967. C22966 + H2O <=> C22967 + Unsaturated fatty acid (R13395, EC 3.1.1.-). Catalysed by post-GPI attachment to proteins factor 3: PGAP3.
- Daidzin <=> Daidzein. Daidzin + H2O <=> Daidzein + beta-D-Glucose (R13051, EC 3.2.1.21). Catalysed by beta-glucosidase: 102526703.
- Sialyl-3-paragloboside <=> IV4GalNAcb-SPG ganglioside. Sialyl-3-paragloboside + UDP-N-acetyl-D-galactosamine <=> IV4GalNAcb-SPG ganglioside + UDP (R13169, EC 2.4.1.165). Catalysed by beta-1,4-N-acetylgalactosaminyltransferase 2: B4GALNT2 (102530244).
- Globo-H <=> Globo-A. Globo-H + UDP-N-acetyl-D-galactosamine <=> Globo-A + UDP (R13171, EC 2.4.1.40). Catalysed by histo-blood group ABO system transferase: ABO.
- Globo-H <=> Globo-B. Globo-H + UDP-D-galactose <=> Globo-B + UDP (R13172, EC 2.4.1.37). Catalysed by histo-blood group ABO system transferase: ABO.
- Type II A antigen <=> III3,IV2Fuca,IV3GalNAca-nLc4-Cer. Type II A antigen + GDP-L-fucose <=> III3,IV2Fuca,IV3GalNAca-nLc4-Cer + GDP (R13173, EC 2.4.1.65). Catalysed by galactoside 3(4)-fucosyltransferase 3: 102528105.
- 5alpha-Pregnane-3,20-dione <=> 5alpha-Pregnan-17alpha-ol-3,20-dione. 5alpha-Pregnane-3,20-dione + [Reduced NADPH---hemoprotein reductase] + Oxygen <=> 5alpha-Pregnan-17alpha-ol-3,20-dione + [Oxidized NADPH---hemoprotein reductase] + H2O (R13212, EC 1.14.14.19). Catalysed by steroid 17alpha-monooxygenase / 17alpha-hydroxyprogesterone deacetylase: CYP17A1.
- (GlcN)1 (Man)3 (EtN)2 (P)2 (protein)1 (Ino-P)1 <=> (GalNAc)1 (GlcN)1 (Man)3 (EtN)2 (P)2 (protein)1 (Ino-P)1. UDP-N-acetyl-D-galactosamine + G13046 <=> UDP + G13350 (R13390). Catalysed by post-GPI attachment to proteins factor 4: PGAP4 (102543622).
- (GalNAc)1 (GlcN)1 (Man)3 (EtN)2 (P)2 (protein)1 (Ino-P)1 <=> (Gal)1 (GalNAc)1 (GlcN)1 (Man)3 (EtN)2 (P)2 (protein)1 (Ino-P)1. UDP-D-galactose + G13350 <=> UDP + G13351 (R13391, EC 2.4.1.62). Catalysed by ganglioside galactosyltransferase: B3GALT4.
- Polyprenol <=> ditrans,polycis-Polyprenal. Polyprenol + NAD+ <=> ditrans,polycis-Polyprenal + NADH + H+ (R13402, EC 1.1.1.441). Catalysed by polyprenol dehydrogenase [NAD(P)H]: DHRSX.
- 21-Deoxycortisol <=> 11beta-Hydroxyandrost-4-ene-3,17-dione. 21-Deoxycortisol + [Reduced NADPH---hemoprotein reductase] + Oxygen <=> 11beta-Hydroxyandrost-4-ene-3,17-dione + Acetate + [Oxidized NADPH---hemoprotein reductase] + H2O (R13460, EC 1.14.14.32). Catalysed by steroid 17alpha-monooxygenase / 17alpha-hydroxyprogesterone deacetylase: CYP17A1.
- Acyl-[acyl-carrier protein] + Malonyl-[acyl-carrier protein] <=> 3-Oxoacyl-[acyl-carrier protein] + CO2 + Acyl-carrier protein (R02768, EC 2.3.1.179). Catalysed by 3-oxoacyl-[acyl-carrier-protein] synthase II: OXSM.

[Other genes on the map]
- UQCRFS1 (102531964): cytochrome b-c1 complex subunit Rieske, mitochondrial isoform X1 [K00411; EC 7.1.1.8]
- CYTB (809426): cytochrome b [K00412]
- CYC1 (102536999): cytochrome c1, heme protein, mitochondrial [K00413]
- UQCRC1 (102527945): cytochrome b-c1 complex subunit 1, mitochondrial [K00414]
- UQCRC2 (102543034): cytochrome b-c1 complex subunit 2, mitochondrial isoform X1 [K00415]
- UQCRH (102537356): cytochrome b-c1 complex subunit 6, mitochondrial isoform X1 [K00416]
- 102527563: cytochrome b-c1 complex subunit 7 [K00417]
- UQCRB (102541957): cytochrome b-c1 complex subunit 7 [K00417]
- UQCRQ (102540022): cytochrome b-c1 complex subunit 8 [K00418]
- UQCR10 (102544889): cytochrome b-c1 complex subunit 9 [K00419]
- UQCR11 (107033710): cytochrome b-c1 complex subunit 10 [K00420]
- SCD (102533353): acyl-CoA desaturase [K00507; EC 1.14.19.1]
- SCD5 (102545245): stearoyl-CoA desaturase 5 [K00507; EC 1.14.19.1]
- B3GAT1 (102529594): galactosylgalactosylxylosylprotein 3-beta-glucuronosyltransferase 1 [K00735; EC 2.4.1.135]
- ST6GAL2 (102531986): beta-galactoside alpha-2,6-sialyltransferase 2 [K00779; EC 2.4.3.1]
- ATP4A (102530856): potassium-transporting ATPase alpha chain 1 isoform X2 [K01542; EC 7.2.2.19]
- ATP4B (102526679): potassium-transporting ATPase subunit beta [K01543; EC 7.2.2.19]
- GLCE (102534038): D-glucuronyl C5-epimerase [K01793; EC 5.1.3.17]
- ATP8 (809430): ATP synthase F0 subunit 8 [K02125]
- ATP6 (809431): ATP synthase F0 subunit 6 [K02126]
- ATP5PB (102545274): ATP synthase F(0) complex subunit B1, mitochondrial [K02127]
- 116280385: LOW QUALITY PROTEIN: ATP synthase F(0) complex subunit B1, mitochondrial-like [K02127]
- ATP5MC2 (102527040): ATP synthase F(0) complex subunit C2, mitochondrial [K02128]
- ATP5MC3 (102542870): ATP synthase F(0) complex subunit C3, mitochondrial [K02128]
- ATP5MC1 (102545086): ATP synthase F(0) complex subunit C1, mitochondrial [K02128]
- ATP5MF (102527070): F-type H+-transporting ATPase subunit f [K02130]
- 102543640: F-type H+-transporting ATPase subunit f [K02130]
- ATP5PF (102534637): ATP synthase-coupling factor 6, mitochondrial [K02131]
- ATP5F1A (102531916): ATP synthase subunit alpha, mitochondrial [K02132]
- ATP5F1B (102527195): ATP synthase subunit beta, mitochondrial [K02133; EC 7.1.2.2]
- ATP5F1D (102527480): ATP synthase subunit delta, mitochondrial [K02134]
- 116285262: ATP synthase subunit epsilon, mitochondrial [K02135]
- ATP5F1C (102536529): ATP synthase subunit gamma, mitochondrial isoform X1 [K02136]
- 102529373: ATP synthase subunit O, mitochondrial [K02137]
- ATP5PO (102543382): ATP synthase subunit O, mitochondrial [K02137]
- ATP5PD (102529615): ATP synthase subunit d, mitochondrial [K02138]
- ATP5MG (102541822): F-type H+-transporting ATPase subunit g [K02140]
- ATP6V1H (102544325): V-type H+-transporting ATPase subunit H [K02144]
- ATP6V1A (102542005): V-type proton ATPase catalytic subunit A [K02145; EC 7.1.2.2]
- ATP6V0D2 (102525612): V-type H+-transporting ATPase subunit d [K02146]
- ATP6V0D1 (102530790): V-type H+-transporting ATPase subunit d [K02146]
- ATP6V1B1 (102525520): V-type proton ATPase subunit B, kidney isoform isoform X2 [K02147]
- ATP6V1B2 (102527996): V-type proton ATPase subunit B, brain isoform [K02147]
- ATP6V1C1 (102533858): V-type H+-transporting ATPase subunit C [K02148]
- ATP6V1C2 (102545912): V-type H+-transporting ATPase subunit C [K02148]
- ATP6V1D (102543728): V-type H+-transporting ATPase subunit D [K02149]
- ATP6V1E2 (102533468): V-type H+-transporting ATPase subunit E [K02150]
- ATP6V1E1 (102537581): V-type H+-transporting ATPase subunit E [K02150]
- ATP6V1F (102540127): V-type H+-transporting ATPase subunit F [K02151]
- ATP6V1G3 (102533371): V-type H+-transporting ATPase subunit G [K02152]
- 102534922: V-type H+-transporting ATPase subunit G [K02152]
- ATP6V1G2 (102540853): V-type H+-transporting ATPase subunit G [K02152]
- ATP6V1G1 (107034272): V-type H+-transporting ATPase subunit G [K02152]
- ATP6V0E1 (102538385): V-type H+-transporting ATPase subunit e [K02153]
- 116281853: V-type H+-transporting ATPase subunit e [K02153]
- TCIRG1 (102526052): V-type proton ATPase 116 kDa subunit a [K02154]
- ATP6V0A1 (102540186): V-type proton ATPase 116 kDa subunit a isoform X1 [K02154]
- ATP6V0A2 (102541894): V-type proton ATPase 116 kDa subunit a isoform X1 [K02154]
- ATP6V0A4 (102545903): V-type proton ATPase 116 kDa subunit a [K02154]
- ATP6V0C (102527654): V-type H+-transporting ATPase 16kDa proteolipid subunit [K02155]
- COX1 (809429): cytochrome c oxidase subunit I [K02256; EC 7.1.1.9]
- COX11 (102533811): cytochrome c oxidase assembly protein subunit 11 [K02258]
- COX17 (102539680): cytochrome c oxidase assembly protein subunit 17 [K02260]
- COX2 (809428): cytochrome c oxidase subunit II [K02261]
- COX3 (809427): cytochrome c oxidase subunit III [K02262]
- COX4I2 (102531685): cytochrome c oxidase subunit 4 isoform 2, mitochondrial isoform X3 [K02263]
- COX4I1 (102542090): cytochrome c oxidase subunit 4 isoform 1, mitochondrial [K02263]
- COX5A (102531058): cytochrome c oxidase subunit 5A, mitochondrial [K02264]
- COX5B (102535574): cytochrome c oxidase subunit 5B, mitochondrial [K02265]
- COX6A1 (102525188): cytochrome c oxidase subunit 6A1, mitochondrial [K02266]
- COX6A2 (102532905): cytochrome c oxidase subunit 6A2, mitochondrial [K02266]
- COX6B1 (102529630): cytochrome c oxidase subunit 6B1 [K02267]
- COX6B2 (102531509): cytochrome c oxidase subunit 6B2 [K02267]
- 102535870: cytochrome c oxidase subunit 6B1-like [K02267]
- 102536543: cytochrome c oxidase subunit 6B1-like [K02267]
- COX6C (116285593): uncharacterized protein LOC116285593 [K02268]
- COX7A2 (102538808): cytochrome c oxidase subunit 7A2, mitochondrial [K02270]
- COX7A2L (102539271): cytochrome c oxidase subunit 7A-related protein, mitochondrial [K02270]
- 102544618: cytochrome c oxidase subunit 7A-related protein, mitochondrial [K02270]
- COX7A1 (102545108): cytochrome c oxidase subunit 7A1, mitochondrial [K02270]
- COX7B (102527993): cytochrome c oxidase subunit 7B, mitochondrial [K02271]
- COX7B2 (102540595): cytochrome c oxidase subunit 7B2, mitochondrial [K02271]
- COX7C (116278795): cytochrome c oxidase subunit 7C, mitochondrial [K02272]
- COX8A (116285480): cytochrome c oxidase subunit 8A, mitochondrial [K02273]
- GNPDA1 (102537133): glucosamine-6-phosphate isomerase 1 [K02564; EC 3.5.99.6]
- GNPDA2 (102539695): glucosamine-6-phosphate isomerase 2 isoform X2 [K02564; EC 3.5.99.6]
- 102541555: glucosamine-6-phosphate isomerase 1-like [K02564; EC 3.5.99.6]
- NDST1 (102543468): bifunctional heparan sulfate N-deacetylase/N-sulfotransferase 1 [K02576; EC 3.5.1.-, 2.8.2.8]
- NDST2 (102539651): bifunctional heparan sulfate N-deacetylase/N-sulfotransferase 2 isoform X1 [K02577; EC 3.5.1.-, 2.8.2.8]
- NDST3 (102542828): bifunctional heparan sulfate N-deacetylase/N-sulfotransferase 3 [K02578; EC 3.5.1.-, 2.8.2.8]
- NDST4 (102525260): bifunctional heparan sulfate N-deacetylase/N-sulfotransferase 4 [K02579; EC 3.5.1.-, 2.8.2.8]
- SLC33A1 (102528501): MFS transporter, PAT family, solute carrier family 33 (acetyl-CoA transportor), member 1 [K03372; EC 2.3.1.-]
- ATP6V0B (102545168): V-type H+-transporting ATPase 21kDa proteolipid subunit [K03661]
- ATP6AP1 (102536972): V-type proton ATPase subunit S1 [K03662]
- ST3GAL6 (102535167): type 2 lactosamine alpha-2,3-sialyltransferase isoform X4 [K03792; EC 2.4.3.6]
- NDUFS4 (102545302): NADH dehydrogenase [ubiquinone] iron-sulfur protein 4, mitochondrial isoform X1 [K03937]
- NDUFS5 (102533367): NADH dehydrogenase [ubiquinone] iron-sulfur protein 5 [K03938]
- NDUFS6 (102540111): NADH dehydrogenase [ubiquinone] iron-sulfur protein 6, mitochondrial [K03939]
- NDUFV3 (102533334): NADH dehydrogenase [ubiquinone] flavoprotein 3, mitochondrial [K03944]
- 116277286: NADH dehydrogenase [ubiquinone] flavoprotein 3, mitochondrial-like [K03944]
- NDUFA1 (116277276): NADH dehydrogenase [ubiquinone] 1 alpha subcomplex subunit 1 [K03945]
- NDUFA2 (102545551): NADH dehydrogenase [ubiquinone] 1 alpha subcomplex subunit 2 isoform X2 [K03946]
- COXFA4 (102529038): cytochrome c oxidase subunit NDUFA4 [K03948]
- COXFA4L2 (102545369): NADH dehydrogenase [ubiquinone] 1 alpha subcomplex subunit 4-like 2 [K03948]
- NDUFA5 (102532337): NADH dehydrogenase [ubiquinone] 1 alpha subcomplex subunit 5 [K03949]
- NDUFA6 (102542319): NADH dehydrogenase [ubiquinone] 1 alpha subcomplex subunit 6 [K03950]
- NDUFA7 (102540724): NADH dehydrogenase [ubiquinone] 1 alpha subcomplex subunit 7 [K03951]
- NDUFA8 (102541381): NADH dehydrogenase [ubiquinone] 1 alpha subcomplex subunit 8 isoform X1 [K03952]
- NDUFA9 (102545483): NADH dehydrogenase [ubiquinone] 1 alpha subcomplex subunit 9, mitochondrial [K03953]
- NDUFA10 (102529865): NADH dehydrogenase [ubiquinone] 1 alpha subcomplex subunit 10, mitochondrial [K03954]
- NDUFAB1 (102525012): acyl carrier protein, mitochondrial [K03955]
- NDUFA11 (102531947): NADH dehydrogenase [ubiquinone] 1 alpha subcomplex subunit 11 [K03956]
- NDUFB1 (116281018): NADH dehydrogenase [ubiquinone] 1 beta subcomplex subunit 1 [K03957]
- NDUFB2 (102528538): NADH dehydrogenase [ubiquinone] 1 beta subcomplex subunit 2, mitochondrial [K03958]
- NDUFB3 (102541378): NADH dehydrogenase [ubiquinone] 1 beta subcomplex subunit 3 [K03959]
- NDUFB4 (102541999): NADH dehydrogenase [ubiquinone] 1 beta subcomplex subunit 4 [K03960]
- NDUFB5 (102545837): NADH dehydrogenase [ubiquinone] 1 beta subcomplex subunit 5, mitochondrial [K03961]
- NDUFB6 (102531674): NADH dehydrogenase [ubiquinone] 1 beta subcomplex subunit 6 [K03962]
- NDUFB7 (102546139): NADH dehydrogenase [ubiquinone] 1 beta subcomplex subunit 7 [K03963]
- NDUFB8 (102532297): NADH dehydrogenase [ubiquinone] 1 beta subcomplex subunit 8, mitochondrial [K03964]
- NDUFB9 (102538521): NADH dehydrogenase [ubiquinone] 1 beta subcomplex subunit 9 [K03965]
- NDUFB10 (102544402): NADH dehydrogenase [ubiquinone] 1 beta subcomplex subunit 10 [K03966]
- NDUFC1 (102526408): LOW QUALITY PROTEIN: NADH dehydrogenase [ubiquinone] 1 subunit C1, mitochondrial [K03967]
- NDUFC2 (102545496): NADH dehydrogenase [ubiquinone] 1 subunit C2 [K03968]
- GPAA1 (102536754): GPI-anchor transamidase subunit GAA1 [K05289]
- PIGK (102533340): GPI-anchor transamidase subunit K [K05290]
- PIGS (102530483): GPI-anchor transamidase subunit S [K05291]
- PIGT (102533166): GPI-anchor transamidase subunit T [K05292]
- PIGU (102540871): GPI-anchor transamidase subunit U [K05293]
- 102534683: cytochrome c, testis-specific [K08738]
- CYCS (102535382): cytochrome c [K08738]
- B4GALNT3 (102539840): beta-1,4-N-acetylgalactosaminyltransferase 3 [K09656; EC 2.4.1.244]
- B4GALNT4 (102535991): N-acetyl-beta-glucosaminyl-glycoprotein 4-beta-N-acetylgalactosaminyltransferase 1 [K09657; EC 2.4.1.244]
- CHST8 (102544878): carbohydrate 4-sulfotransferase 8 [K09672; EC 2.8.2.-]
- CHST9 (102531132): carbohydrate 4-sulfotransferase 9 [K09673; EC 2.8.2.-]
- CHST10 (102543120): carbohydrate 3-sulfotransferase 10 [K09674; EC 2.8.2.-]
- B3GAT2 (102546016): galactosylgalactosylxylosylprotein 3-beta-glucuronosyltransferase 2 [K10157; EC 2.4.1.135]
- FADS1 (102543424): acyl-CoA (8-3)-desaturase isoform X1 [K10224; EC 1.14.19.44]
- NDUFB11 (102526073): NADH dehydrogenase [ubiquinone] 1 beta subcomplex subunit 11, mitochondrial [K11351]
- NDUFA12 (102530402): NADH dehydrogenase [ubiquinone] 1 alpha subcomplex subunit 12 [K11352]
- NDUFA13 (102526228): NADH dehydrogenase [ubiquinone] 1 alpha subcomplex subunit 13 [K11353]
- PDHX (102543170): dihydrolipoamide dehydrogenase-binding protein of pyruvate dehydrogenase complex [K13997]
- PFKFB1 (102528681): 6-phosphofructo-2-kinase/fructose-2, 6-bisphosphatase 1 isoform X1 [K19028; EC 2.7.1.105, 3.1.3.46]
- PFKFB2 (102536627): 6-phosphofructo-2-kinase/fructose-2, 6-bisphosphatase 2 isoform X1 [K19029; EC 2.7.1.105, 3.1.3.46]
- PFKFB4 (102526898): 6-phosphofructo-2-kinase/fructose-2, 6-bisphosphatase 4 isoform X2 [K19030; EC 2.7.1.105, 3.1.3.46]

[Modules complete in this genome]
- Steroid hormone biosynthesis, cholesterol => pregnenolone => progesterone (M00107)
- C21-Steroid hormone biosynthesis, progesterone => cortisol/cortisone (M00109)
- C19/C18-Steroid hormone biosynthesis, pregnenolone => androstenedione => estrone (M00110)
- Serine biosynthesis, glycerate-3P => serine (M00020)
- GABA (gamma-Aminobutyrate) shunt (M00027)
- Thyroid hormone biosynthesis, tyrosine => triiodothyronine/thyroxine (M00043)
- C10-C20 isoprenoid biosynthesis, non-plant eukaryotes (M00367)
- Urea cycle (M00029)
- Methionine degradation (M00035)
- Ubiquinone biosynthesis, eukaryotes, 4-hydroxybenzoate + polyprenyl-PP => ubiquinone (M00128)
- Ascorbate biosynthesis, animals, glucose-1P => ascorbate (M00129)
- Pyrimidine degradation, uracil => beta-alanine, thymine => 3-aminoisobutanoate (M00046)
- De novo purine biosynthesis, PRPP + glutamine => IMP (M00048)
- Adenine ribonucleotide biosynthesis, IMP => ADP,ATP (M00049)
- Guanine ribonucleotide biosynthesis, IMP => GDP,GTP (M00050)
- Pyrimidine ribonucleotide biosynthesis, UMP => UDP/UTP,CDP/CTP (M00052)
- Inositol phosphate metabolism, PI=> PIP2 => Ins(1,4,5)P3 => Ins(1,3,4,5)P4 (M00130)
- Inositol phosphate metabolism, Ins(1,3,4,5)P4 => Ins(1,3,4)P3 => myo-inositol (M00131)
- Inositol phosphate metabolism, Ins(1,3,4)P3 => phytate (M00132)
- Polyamine biosynthesis, arginine => ornithine => putrescine (M00134)
- Lysine degradation, lysine => saccharopine => acetoacetyl-CoA (M00032)
- Deoxyribonucleotide biosynthesis, ADP/GDP/CDP/UDP => dATP/dGTP/dCTP/dUTP (M00053)
- Methionine salvage pathway (M00034)
- beta-Oxidation, acyl-CoA synthesis (M00086)
- GABA biosynthesis, eukaryotes, putrescine => GABA (M00135)
- GPI-anchor biosynthesis, core oligosaccharide (M00065)
- Lactosylceramide biosynthesis (M00066)
- C1-unit interconversion, eukaryotes (M00141)
- NADH:ubiquinone oxidoreductase, mitochondria (M00142)
- N-glycan precursor biosynthesis (M00055)
- O-glycan biosynthesis, mucin type core (M00056)
- Glycosaminoglycan biosynthesis, chondroitin sulfate backbone (M00058)
- Glycosaminoglycan biosynthesis, heparan sulfate backbone (M00059)
- Cysteine biosynthesis, homocysteine + serine => cysteine (M00338)
- Melatonin biosynthesis, animals, tryptophan => serotonin => melatonin (M00037)
- Tryptophan metabolism, tryptophan => kynurenine => 2-aminomuconate (M00038)
- Catecholamine biosynthesis, tyrosine => dopamine => noradrenaline => adrenaline (M00042)
- Tyrosine degradation, tyrosine => homogentisate (M00044)
- Histidine degradation, histidine => N-formiminoglutamate => glutamate (M00045)
- Creatine pathway (M00047)
- NADH dehydrogenase (ubiquinone) 1 beta subcomplex (M00147)
- Succinate dehydrogenase (ubiquinone) (M00148)
- Citrate cycle, first carbon oxidation, oxaloacetate => 2-oxoglutarate (M00010)
- Citrate cycle, second carbon oxidation, 2-oxoglutarate => oxaloacetate (M00011)
- Glycolysis, core module involving three-carbon compounds (M00002)
- Gluconeogenesis, oxaloacetate => fructose-6P (M00003)
- Pentose phosphate pathway (Pentose phosphate cycle) (M00004)
- PRPP biosynthesis, ribose-5P => PRPP (M00005)
- Pentose phosphate pathway, oxidative phase, glucose-6P => ribulose-5P (M00006)
- Glycolysis (Embden-Meyerhof pathway), glucose => pyruvate (M00001)
- Glutathione biosynthesis, glutamate => glutathione (M00118)
- Fatty acid elongation in endoplasmic reticulum (M00415)
- Pentose phosphate pathway, non-oxidative phase, fructose-6P => ribose-5P (M00007)
- Citrate cycle (TCA cycle, Krebs cycle) (M00009)
- Cholecalciferol biosynthesis (M00103)
- Conjugated bile acid biosynthesis, cholate => taurocholate/glycocholate (M00106)
- Glucuronate pathway (uronate pathway) (M00014)
- Proline biosynthesis, glutamate => proline (M00015)
- Coenzyme A biosynthesis, pantothenate => CoA (M00120)
- C5 isoprenoid biosynthesis, mevalonate pathway (M00095)
- Acylglycerol degradation (M00098)
- Sphingosine biosynthesis (M00099)
- Sphingosine degradation (M00100)
- Cholesterol biosynthesis, FPP => cholesterol (M00101)
- Propanoyl-CoA metabolism, propanoyl-CoA => succinyl-CoA (M00741)
- Cytochrome bc1 complex respiratory unit (M00151)
- Cytochrome bc1 complex (M00152)
- Cytochrome c oxidase (M00154)
- UDP-Glc biosynthesis, Glc => UDP-Glc (M00549)
- Betaine biosynthesis, choline => betaine (M00555)
- Glycine cleavage system (M00621)
- Galactose degradation, Leloir pathway, galactose => alpha-D-glucose-1P (M00632)
- UDP-Gal biosynthesis, Gal => UDP-Gal (M00554)
- Sulfoglycolipids biosynthesis, ceramide/1-alkyl-2-acylglycerol => sulfatide/seminolipid (M00067)
- Glycosphingolipid biosynthesis, globo-series, LacCer => Gb4Cer (M00068)
- Glycosphingolipid biosynthesis, ganglio series, LacCer => GT3 (M00069)
- Glycosphingolipid biosynthesis, lacto-series, LacCer => Lc4Cer (M00070)
- Glycosphingolipid biosynthesis, neolacto-series, LacCer => nLc4Cer (M00071)
- N-glycosylation by oligosaccharyltransferase (M00072)
- N-glycan precursor trimming (M00073)
- N-glycan biosynthesis, complex type (M00075)
- Dermatan sulfate degradation (M00076)
- Chondroitin sulfate degradation (M00077)
- V-type ATPase, eukaryotes (M00160)
- Heparan sulfate degradation (M00078)
- Keratan sulfate degradation (M00079)
- Fatty acid biosynthesis, initiation (M00082)
- Fatty acid biosynthesis, elongation (M00083)
- Pyruvate oxidation, pyruvate => acetyl-CoA (M00307)
- Fatty acid elongation in mitochondria (M00085)
- beta-Oxidation (M00087)
- Triacylglycerol biosynthesis (M00089)
- Phosphatidylcholine (PC) biosynthesis, choline => PC (M00090)
- Phosphatidylcholine (PC) biosynthesis, PE => PC (M00091)
- Phosphatidylethanolamine (PE) biosynthesis, ethanolamine => PE (M00092)
- Ceramide biosynthesis (M00094)
- beta-Oxidation, peroxisome, VLCFA (M00861)
- Fatty acid biosynthesis in mitochondria, animals (M00873)
- Heme biosynthesis, animals and fungi, glycine => heme (M00868)
- Tetrahydrobiopterin biosynthesis, GTP => BH4 (M00842)
- Arginine biosynthesis, ornithine => arginine (M00844)
- Glycogen degradation, glycogen => glucose-6P (M00855)
- Glycogen biosynthesis, glucose-1P => glycogen/starch (M00854)
- Lipoic acid biosynthesis, eukaryotes, octanoyl-ACP => dihydrolipoyl-H (M00882)
- Molybdenum cofactor biosynthesis, GTP => molybdenum cofactor (M00880)
- UDP-GlcNAc biosynthesis, eukaryotes, Fru-6P => UDP-GlcNAc (M00892)
- O-glycan biosynthesis, mannose type (core M3) (M00872)
- beta-Oxidation, peroxisome, tri/dihydroxycholestanoyl-CoA => choloyl/chenodeoxycholoyl-CoA (M00862)
- Pyrimidine deoxyribonucleotide biosynthesis, UDP => dTTP (M00938)
- Proline degradation, proline => glutamate (M00970)
- Proline metabolism (M00972)
- Guanine ribonucleotide degradation, GMP => Urate (M00959)
- CMP-Neu5Ac/Neu5Gc biosynthesis, animals, UDP-GlcNAc => CMP-Neu5Ac => CMP-Neu5Gc (M00955)
- Betaine metabolism, animals, betaine => glycine (M00974)
- Adenine ribonucleotide degradation, AMP => Urate (M00958)
- NAD biosynthesis, tryptophan => quinolinate => NAD (M00912)
- C19-Steroid hormone biosynthesis (androgen backdoor pathway), pregnenolone => androsterone => dihydrotestosterone (M00977)
- GPI-anchor remodeling (M00983)
- UDP-GlcNAc biosynthesis, GlcNAc => UDP-GlcNAc (M01003)
- GDP-Man biosynthesis, Man => GDP-Man (M01015)
- GDP-L-Fuc biosynthesis, L-Fuc => GDP-L-Fuc (M01001)
- GDP-Man biosynthesis, Fru-6P => GDP-Man (M01000)
- C19-Steroid hormone biosynthesis, pregnenolone => testosterone => dihydrotestosterone (M00976)
